1285191.0 (lanl/friendlyNets): Cysteine and methionine metabolism
Organism: Desulfolucanica intricata
13 reactions and 15 genes.
The model file names no subsystems; reactions are grouped by the subsystem or pathway that their identifiers have in BiGG, VMH, KEGG or MetaCyc, so a group may be only a fragment of its pathway.

1. acetyl-CoA:L-serine O-acetyltransferase (rxn00423_c0), EC 2.3.1.30
   Acetyl-CoA + L-Serine → CoA + O-Acetyl-L-serine  (cytosol)
   Genes: WP_066640552.1

2. O3-acetyl-L-serine:hydrogen-sulfide 2-amino-2-carboxyethyltransferase (rxn00649_c0), EC 2.5.1.47, 2.5.1.65
   H2S + O-Acetyl-L-serine → Acetate + L-Cysteine  (cytosol)
   Genes: WP_082788859.1 or WP_066637018.1

3. L-Cysteine:2-oxoglutarate aminotransferase (rxn00647_c0), EC 2.6.1.1, 2.6.1.3
   2-Oxoglutarate + L-Cysteine ⇌ Mercaptopyruvate + L-Glutamate  (cytosol)
   Genes: WP_066635794.1 or WP_066634097.1 or WP_066638779.1

4. RXN-721 (rxn28338_c0)
   L-Cysteine + O-Acetyl-L-homoserine → (2R)-2-azaniumyl-4-{[(2R)-2-azaniumyl-2-carboxylatoethyl]sulfanyl}butanoate + Acetate + H+  (cytosol)

5. S-Adenosyl-L-homocysteine hydrolase (rxn00141_c0), EC 3.3.1.1
   H2O + S-Adenosyl-homocysteine ⇌ Homocysteine + Adenosine  (cytosol)
   Genes: WP_066639366.1

6. 5-Methyltetrahydrofolate:L-homocysteine S-methyltransferase (rxn00693_c0), EC 2.1.1.13
   Homocysteine + 5-Methyltetrahydrofolate ⇌ L-Methionine + Tetrahydrofolate  (cytosol)
   Genes: WP_066635171.1 or WP_066636706.1

7. ATP:L-methionine S-adenosyltransferase (rxn00126_c0), EC 2.5.1.6
   L-Methionine + H2O + ATP → Phosphate + PPi + S-Adenosyl-L-methionine + H+  (cytosol)
   Genes: WP_066633653.1

8. S-adenosyl-L-methionine carboxy-lyase [(5-deoxy-5-adenosyl)(3-aminopropyl)methylsulfonium-forming] (rxn00127_c0), EC 4.1.1.50
   S-Adenosyl-L-methionine + H+ → CO2 + S-Adenosylmethioninamine  (cytosol)
   Genes: WP_066636232.1

9. S-Adenosylmethioninamine:putrescine 3-aminopropyltransferase (rxn01406_c0), EC 2.5.1.16
   S-Adenosylmethioninamine + Putrescine → Spermidine + H+ + 5-Methylthioadenosine  (cytosol)
   Genes: WP_066634581.1

10. S-methyl-5'-thioadenosine:phosphate S-methyl-5-thio-alpha-D-ribosyl-transferase (rxn01022_c0), EC 2.4.2.28
   5-Methylthioadenosine + Phosphate ⇌ Adenine + methylthioribose-1-phosphate  (cytosol)
   Genes: WP_066639362.1

11. 5-Methylthio-5-deoxy-D-ribose-1-phosphate ketol-isomerase (rxn03057_c0), EC 5.3.1.23
   methylthioribose-1-phosphate ⇌ methylthioribulose-1-phosphate  (cytosol)
   Genes: WP_066639364.1

12. L-methionine:oxidized-thioredoxin S-oxidoreductase (rxn06077_c0), EC 1.8.4.13, 1.8.4.14
   H2O + L-Methionine + trdox ⇌ L-Methionine S-oxide + trdrd  (cytosol)
   Genes: WP_066633092.1

13. Acetyl-CoA:L-homoserine O-acetyltransferase (rxn01303_c0), EC 2.3.1.31
   Acetyl-CoA + L-Homoserine → O-Acetyl-L-homoserine + CoA  (cytosol)